One carbon pool by folate in Latilactobacillus sakei
Subsystem of Lactobacillus sakei strain RI-499 (Tjmoutinho/Lactobacillus), a genome-scale metabolic model of Latilactobacillus sakei. It holds 10 reactions and 7 genes.
The model file names no subsystems; reactions are grouped by the subsystem or pathway that their identifiers have in BiGG, VMH, KEGG or MetaCyc, so a group may be only a fragment of its pathway.

- NADP + 5-10-Methylenetetrahydrofolate <=> NADPH + 5-10-Methenyltetrahydrofolate in the cytosol. 5,10-methylenetetrahydrofolate:NADP+ oxidoreductase (EC 1.5.1.5), encoded by 1599__SBML_DOT@SBML_DOT__peg_._1811 and 1599__SBML_DOT@SBML_DOT__peg_._1811.
- H2O + 5-10-Methenyltetrahydrofolate <=> H+ + 10-Formyltetrahydrofolate in the cytosol. 5,10-Methenyltetrahydrofolate 5-hydrolase(decyclizing) (EC 3.5.4.9), encoded by 1599__SBML_DOT@SBML_DOT__peg_._1204 or (1599__SBML_DOT@SBML_DOT__peg_._1811 and 1599__SBML_DOT@SBML_DOT__peg_._1811).
- ATP + Formate + Tetrahydrofolate <=> ADP + Phosphate + 10-Formyltetrahydrofolate in the cytosol. Formate:tetrahydrofolate ligase (ADP-forming) (EC 6.3.4.3), encoded by 1599__SBML_DOT@SBML_DOT__peg_._1204.
- 2 H+ + Tetrahydrofolate + N-Formyl-GAR <=> H2O + 5-10-Methenyltetrahydrofolate + GAR in the cytosol. rxn03005 (EC 2.1.2.2), encoded by 1599__SBML_DOT@SBML_DOT__peg_._1824.
- H2O + 5-10-Methenyltetrahydrofolate <=> H+ + 5-Formyltetrahydrofolate in the cytosol. S-Aminomethyldihydrolipoylprotein:(6S)-tetrahydrofolate aminomethyltransferase (ammonia-forming) (EC 2.1.2.10), encoded by 1599__SBML_DOT@SBML_DOT__peg_._1824.
- L-Glutamate + 5-Formyltetrahydrofolate <=> H+ + Tetrahydrofolate + N-Formyl-L-glutamate in the cytosol. 5-Formyltetrahydrofolate:L-glutamate N-formiminotransferase (EC 2.1.2.5), encoded by 1599__SBML_DOT@SBML_DOT__peg_._1798.
- NADP + Tetrahydrofolate <=> NADPH + H+ + Dihydrofolate in the cytosol. 5,6,7,8-Tetrahydrofolate:NADP+ oxidoreductase (EC 1.5.1.3), encoded by 1599__SBML_DOT@SBML_DOT__peg_._1119 or 1599__SBML_DOT@SBML_DOT__peg_._72.
- NADP + Dihydrofolate <=> NADPH + H+ + Folate in the cytosol. Dihydrofolate:NADP+ oxidoreductase (EC 1.5.1.3), encoded by 1599__SBML_DOT@SBML_DOT__peg_._1119 or 1599__SBML_DOT@SBML_DOT__peg_._72.
- ATP + 5-Formyltetrahydrofolate => ADP + Phosphate + 5-10-Methenyltetrahydrofolate in the cytosol. 5-Formyltetrahydrofolate cyclo-ligase (ADP-forming) (EC 6.3.3.2), encoded by 1599__SBML_DOT@SBML_DOT__peg_._1175.
- NADH + H+ + 5-10-Methylenetetrahydrofolate => NAD + 5-Methyltetrahydrofolate in the cytosol. 5-methyltetrahydrofolate:NAD+ oxidoreductase (EC 1.5.1.20), no gene assigned.

Genes: 1599__SBML_DOT@SBML_DOT__peg_._1811, 1599__SBML_DOT@SBML_DOT__peg_._1798, 1599__SBML_DOT@SBML_DOT__peg_._1204, 1599__SBML_DOT@SBML_DOT__peg_._1175, 1599__SBML_DOT@SBML_DOT__peg_._1824, 1599__SBML_DOT@SBML_DOT__peg_._1119, 1599__SBML_DOT@SBML_DOT__peg_._72